Prochlorococcus MED4 (NWBRaVE/p-hm2-amgs-in-med4): Thiamine metabolism
Organism: Prochlorococcus marinus subsp. pastoris str. CCMP1986
12 reactions and 7 genes.

1. Thiamin hydrolase
   H2O + Thiamine → H+ + 4-Amino-5-hydroxymethyl-2-methylpyrimidine + 5-(2-Hydroxyethyl)-4-methylthiazole  (cytoplasm)
   Genes: COBRAProtein143 [PMM0357]

2. ATP:4-amino-5-hydroxymethyl-2-methylpyrimidine 5-phosphotransferase
   ATP + 4-Amino-5-hydroxymethyl-2-methylpyrimidine → ADP + 4-Amino-2-methyl-5-phosphomethylpyrimidine  (cytoplasm)
   Genes: COBRAProtein431 [PMM1274] and COBRAProtein144 [PMM0358]

3. ATP:4-amino-2-methyl-5-phosphomethylpyrimidine phosphotransferase
   ATP + 4-Amino-2-methyl-5-phosphomethylpyrimidine → ADP + 2-Methyl-4-amino-5-hydroxymethylpyrimidine diphosphate  (cytoplasm)
   Genes: COBRAProtein431 [PMM1274] and COBRAProtein144 [PMM0358] and COBRAProtein144 [PMM0358]

4. 2-methyl-4-amino-5-hydroxymethylpyrimidine-diphosphate:4-methyl-5-(2-phosphoethyl)-thiazole 2-methyl-4-aminopyridine-5-methenyltransferase
   H+ + 4-Methyl-5-(2-phosphoethyl)-thiazole + 2-Methyl-4-amino-5-hydroxymethylpyrimidine diphosphate → Diphosphate + Thiamin monophosphate  (cytoplasm)
   Genes: COBRAProtein431 [PMM1274] and COBRAProtein144 [PMM0358] and COBRAProtein144 [PMM0358]

5. Thiamin diphosphate phosphohydrolase
   Orthophosphate + Thiamin monophosphate → H2O + Thiamin diphosphate  (cytoplasm)
   Genes: COBRAProtein8 [PMM0024]

6. ATP:thiamin-phosphate phosphotransferase
   ATP + Thiamin monophosphate → ADP + Thiamin diphosphate  (cytoplasm)
   Genes: COBRAProtein8 [PMM0024]

7. thiamin monophosphate phosphohydrolase
   Orthophosphate + Thiamine ⇌ H2O + Thiamin monophosphate  (cytoplasm)

8. ATP:4-methyl-5-(2-hydroxyethyl)-thiazole 2-phosphotransferase
   ATP + 5-(2-Hydroxyethyl)-4-methylthiazole → ADP + 4-Methyl-5-(2-phosphoethyl)-thiazole  (cytoplasm)
   Genes: COBRAProtein431 [PMM1274]

9. unclear reaction, multi-step reaction
   Aminoimidazole ribotide → 4-Amino-5-hydroxymethyl-2-methylpyrimidine  (cytoplasm)
   Genes: COBRAProtein526 [PMM1611]

10. glycine:oxygen oxidoreductase
   Oxygen + Glycine → Hydrogen peroxide + Iminoglycine  (cytoplasm)
   Genes: COBRAProtein15 [PMM0047]

11. unclear reaction
   L-Tyrosine + Iminoglycine → 4-Methyl-5-(2-phosphoethyl)-thiazole  (cytoplasm)
   Genes: COBRAProtein543 [PMM1664]

12. Spontaneous reaction
   H2O + Iminoglycine → Ammonia + Glyoxylate  (cytoplasm)